Arabidopsis_CoreModel (ankueken/SCC): photorespiration
Organism: Arabidopsis thaliana
35 reactions and 29 genes.

- O2, oxygen [chloroplast] + Ribulose 1,5-bisphosphate [chloroplast] + Enzyme_GPR_88 → Enzyme_GPR_88_complex. RuBisCO_k1 (EC 4.1.1.39), encoded by 8*(rbcL [ATCG00490]) and 8*(RBCS1B [AT5G38430] or RBCS2B [AT5G38420] or RBCS1A [AT1G67090] or RBCS3B [AT5G38410]).
- Enzyme_GPR_88_complex → O2, oxygen [chloroplast] + Ribulose 1,5-bisphosphate [chloroplast] + Enzyme_GPR_88. RuBisCO_k1 (EC 4.1.1.39), encoded by 8*(rbcL [ATCG00490]) and 8*(RBCS1B [AT5G38430] or RBCS2B [AT5G38420] or RBCS1A [AT1G67090] or RBCS3B [AT5G38410]).
- Enzyme_GPR_88_complex → 2 H+, proton [chloroplast] + 3-Phosphoglycerate [chloroplast] + 2-Phosphoglycolate [chloroplast] + Enzyme_GPR_88. RuBisCO_k2 (EC 4.1.1.39), encoded by 8*(rbcL [ATCG00490]) and 8*(RBCS1B [AT5G38430] or RBCS2B [AT5G38420] or RBCS1A [AT1G67090] or RBCS3B [AT5G38410]).
- H2O, water [chloroplast] + 2-Phosphoglycolate [chloroplast] + Enzyme_GPR_228 → Enzyme_GPR_228_complex. PGCA phosphorylase_k1 (EC 3.1.3.18), encoded by PGLP1 [AT5G36700] or AT5G36790 or PGLP2 [AT5G47760].
- Enzyme_GPR_228_complex → H2O, water [chloroplast] + 2-Phosphoglycolate [chloroplast] + Enzyme_GPR_228. PGCA phosphorylase_k1 (EC 3.1.3.18), encoded by PGLP1 [AT5G36700] or AT5G36790 or PGLP2 [AT5G47760].
- Enzyme_GPR_228_complex → Orthophosphate [chloroplast] + Glycolate [chloroplast] + Enzyme_GPR_228. PGCA phosphorylase_k2 (EC 3.1.3.18), encoded by PGLP1 [AT5G36700] or AT5G36790 or PGLP2 [AT5G47760].
- Glycolate [compartment p] + O2, oxygen [compartment p] + Enzyme_GPR_169 → Enzyme_GPR_169_complex. GCA oxidase_k1 (EC 1.1.3.15), encoded by GOX1 [AT3G14420] or GOX2 [AT3G14415] or HAOX2 [AT3G14150] or GOX3 [AT4G18360].
- Enzyme_GPR_169_complex → Glycolate [compartment p] + O2, oxygen [compartment p] + Enzyme_GPR_169. GCA oxidase_k1 (EC 1.1.3.15), encoded by GOX1 [AT3G14420] or GOX2 [AT3G14415] or HAOX2 [AT3G14150] or GOX3 [AT4G18360].
- Enzyme_GPR_169_complex → Glyoxylate [compartment p] + Hydrogen peroxide [compartment p] + Enzyme_GPR_169. GCA oxidase_k2 (EC 1.1.3.15), encoded by GOX1 [AT3G14420] or GOX2 [AT3G14415] or HAOX2 [AT3G14150] or GOX3 [AT4G18360].
- 2 Hydrogen peroxide [compartment p] + Enzyme_GPR_55 → Enzyme_GPR_55_complex. Catalase_k1 (EC 1.11.1.6), encoded by 4*(CAT3 [AT1G20620] or CAT1 [AT1G20630] or CAT2 [AT4G35090]).
- Enzyme_GPR_55_complex → 2 Hydrogen peroxide [compartment p] + Enzyme_GPR_55. Catalase_k1 (EC 1.11.1.6), encoded by 4*(CAT3 [AT1G20620] or CAT1 [AT1G20630] or CAT2 [AT4G35090]).
- Enzyme_GPR_55_complex → O2, oxygen [compartment p] + 2 H2O, water [compartment p] + Enzyme_GPR_55. Catalase_k2 (EC 1.11.1.6), encoded by 4*(CAT3 [AT1G20620] or CAT1 [AT1G20630] or CAT2 [AT4G35090]).
- H+, proton [mitochondrion] + Glycine [mitochondrion] + Lipoylprotein [mitochondrion] + Enzyme_GPR_40 → Enzyme_GPR_40_complex. Gly dehydrogenase_k1 (EC 1.4.4.2), encoded by 2*(GLDP1 [AT4G33010] or GLDP2 [AT2G26080]).
- Enzyme_GPR_40_complex → H+, proton [mitochondrion] + Glycine [mitochondrion] + Lipoylprotein [mitochondrion] + Enzyme_GPR_40. Gly dehydrogenase_k1 (EC 1.4.4.2), encoded by 2*(GLDP1 [AT4G33010] or GLDP2 [AT2G26080]).
- H2O, water [mitochondrion] + Glycine [mitochondrion] + 5,10-Methylenetetrahydrofolate [mitochondrion] + Enzyme_GPR_74 → Enzyme_GPR_74_complex. Gly hydroxymethyltransferase_k1 (EC 2.1.2.1), encoded by 4*(SHM1 [AT4G37930] or SHM2 [AT5G26780]).
- Enzyme_GPR_74_complex → H2O, water [mitochondrion] + Glycine [mitochondrion] + 5,10-Methylenetetrahydrofolate [mitochondrion] + Enzyme_GPR_74. Gly hydroxymethyltransferase_k1 (EC 2.1.2.1), encoded by 4*(SHM1 [AT4G37930] or SHM2 [AT5G26780]).
- 5,6,7,8-Tetrahydrofolate [mitochondrion] + Serine [mitochondrion] + Enzyme_GPR_74 → Enzyme_GPR_74_complex. Gly hydroxymethyltransferase_k2 (EC 2.1.2.1), encoded by 4*(SHM1 [AT4G37930] or SHM2 [AT5G26780]).
- Enzyme_GPR_74_complex → 5,6,7,8-Tetrahydrofolate [mitochondrion] + Serine [mitochondrion] + Enzyme_GPR_74. Gly hydroxymethyltransferase_k2 (EC 2.1.2.1), encoded by 4*(SHM1 [AT4G37930] or SHM2 [AT5G26780]).
- Aminomethyldihydrolipoylprotein [mitochondrion] + 5,6,7,8-Tetrahydrofolate [mitochondrion] + Enzyme_GPR_93 → Enzyme_GPR_93_complex. Aminomethyltransferase_k1 (EC 2.1.2.10), encoded by AT1G11860.
- Enzyme_GPR_93_complex → Aminomethyldihydrolipoylprotein [mitochondrion] + 5,6,7,8-Tetrahydrofolate [mitochondrion] + Enzyme_GPR_93. Aminomethyltransferase_k1 (EC 2.1.2.10), encoded by AT1G11860.
- Enzyme_GPR_93_complex → Dihydrolipolprotein [mitochondrion] + 5,10-Methylenetetrahydrofolate [mitochondrion] + Ammonia [mitochondrion] + Enzyme_GPR_93. Aminomethyltransferase_k2 (EC 2.1.2.10), encoded by AT1G11860.
- NAD+ [mitochondrion] + Dihydrolipolprotein [mitochondrion] + Enzyme_GPR_14 → Enzyme_GPR_14_complex. DHL dehydrogenase_k1 (EC 1.8.1.4), encoded by 2*(mtLPD1 [AT1G48030] or mtLPD2 [AT3G17240]).
- Enzyme_GPR_14_complex → NAD+ [mitochondrion] + Dihydrolipolprotein [mitochondrion] + Enzyme_GPR_14. DHL dehydrogenase_k1 (EC 1.8.1.4), encoded by 2*(mtLPD1 [AT1G48030] or mtLPD2 [AT3G17240]).
- Enzyme_GPR_14_complex → H+, proton [mitochondrion] + NADH [mitochondrion] + Lipoylprotein [mitochondrion] + Enzyme_GPR_14. DHL dehydrogenase_k2 (EC 1.8.1.4), encoded by 2*(mtLPD1 [AT1G48030] or mtLPD2 [AT3G17240]).
- Enzyme_GPR_40_complex → CO2, carbon dioxide [mitochondrion] + Aminomethyldihydrolipoylprotein [mitochondrion] + Enzyme_GPR_40. Gly dehydrogenase_k2 (EC 1.4.4.2), encoded by 2*(GLDP1 [AT4G33010] or GLDP2 [AT2G26080]).
- Hydroxypyruvate [compartment p] + NADH [compartment p] + H+, proton [compartment p] + Enzyme_GPR_120 → Enzyme_GPR_120_complex. GCEA dehydrogenase_k1 (EC 1.1.1.29), encoded by HPR [AT1G68010].
- Enzyme_GPR_120_complex → Hydroxypyruvate [compartment p] + NADH [compartment p] + H+, proton [compartment p] + Enzyme_GPR_120. GCEA dehydrogenase_k1 (EC 1.1.1.29), encoded by HPR [AT1G68010].
- NADH [compartment p] + H+, proton [compartment p] + Oxaloacetate [compartment p] + Enzyme_GPR_141 → Enzyme_GPR_141_complex. Mal dehydrogenase_k2 (EC 1.1.1.37), encoded by PMDH1 [AT2G22780] or PMDH2 [AT5G09660].
- Enzyme_GPR_141_complex → NAD+ [compartment p] + Malate [compartment p] + Enzyme_GPR_141. Mal dehydrogenase_k1 (EC 1.1.1.37), encoded by PMDH1 [AT2G22780] or PMDH2 [AT5G09660].
- NAD+ [compartment p] + Malate [compartment p] + Enzyme_GPR_141 → Enzyme_GPR_141_complex. Mal dehydrogenase_k1 (EC 1.1.1.37), encoded by PMDH1 [AT2G22780] or PMDH2 [AT5G09660].
- Enzyme_GPR_141_complex → NADH [compartment p] + H+, proton [compartment p] + Oxaloacetate [compartment p] + Enzyme_GPR_141. Mal dehydrogenase_k2 (EC 1.1.1.37), encoded by PMDH1 [AT2G22780] or PMDH2 [AT5G09660].
- Enzyme_GPR_120_complex → Glycerate [compartment p] + NAD+ [compartment p] + Enzyme_GPR_120. GCEA dehydrogenase_k2 (EC 1.1.1.29), encoded by HPR [AT1G68010].
- ATP [chloroplast] + Glycerate [chloroplast] + Enzyme_GPR_127 → Enzyme_GPR_127_complex. GCEA kinase_k1 (EC 2.7.1.31), encoded by AT1G80380.
- Enzyme_GPR_127_complex → ATP [chloroplast] + Glycerate [chloroplast] + Enzyme_GPR_127. GCEA kinase_k1 (EC 2.7.1.31), encoded by AT1G80380.
- Enzyme_GPR_127_complex → H+, proton [chloroplast] + ADP [chloroplast] + 3-Phosphoglycerate [chloroplast] + Enzyme_GPR_127. GCEA kinase_k2 (EC 2.7.1.31), encoded by AT1G80380.